Phenylobacterium-zucineum (paromita98/RECONSTRUCTION-OF-GENOME-SCALE-METABOLIC-MODEL): GDP-mannose biosynthesis
Organism: Phenylobacterium zucineum
6 reactions and 2 genes.

1. D-glucose-6-phosphate aldose-ketose-isomerase, EC 5.3.1.9
   D-glucose-6-phosphate <-> D-fructose-6-phosphate  (cytosol)
   Genes: NC_011144_1_327103_328590

2. D-mannose-6-phosphate aldose-ketose-isomerase, EC 5.3.1.8
   D-mannose-6-phosphate <-> D-fructose-6-phosphate  (cytosol)
   Genes: NC_011144_1_2537939_2536896

3. beta-D-Glucose 6-phosphate ketol-isomerase, EC 5.3.1.9
   beta-D-Glucose 6-phosphate <-> D-fructose-6-phosphate  (cytosol)
   Genes: NC_011144_1_327103_328590

4. alpha-D-Glucose 6-phosphate ketol-isomerase, EC 5.3.1.9
   D-glucose-6-phosphate <-> beta-D-Glucose 6-phosphate  (cytosol)
   Genes: NC_011144_1_327103_328590

5. D-mannose-6-phosphate aldose-ketose-isomerase, EC 5.3.1.8
   D-mannose-6-phosphate <-> 6-O-phosphonato-beta-D-fructofuranose  (cytosol)
   Genes: NC_011144_1_2537939_2536896

6. alpha-D-Glucose 6-phosphate ketol-isomerase, EC 5.3.1.9
   6-O-phosphonato-alpha-D-glucopyranose <-> 6-O-phosphonato-beta-D-fructofuranose  (cytosol)
   Genes: NC_011144_1_327103_328590

Genes: NC_011144_1_327103_328590, NC_011144_1_2537939_2536896